A KEGG organism pathway
Organism: Wolbachia endosymbiont of Ostrinia scapulalis (Prokaryotes > Bacteria > Alphaproteobacteria > Wolbachia)
Derived from the reference map by orthology, which does not show that the pathway is active here.

Reactions:
L-Aspartate => 4-Phospho-L-aspartate. ATP + L-Aspartate <=> ADP + 4-Phospho-L-aspartate (R00480, EC 2.7.2.4). Catalysed by aspartate kinase: M1L26_000072.
Pyruvate + L-Aspartate 4-semialdehyde => (2S,4S)-4-Hydroxy-2,3,4,5-tetrahydrodipicolinate. L-Aspartate 4-semialdehyde + Pyruvate <=> (2S,4S)-4-Hydroxy-2,3,4,5-tetrahydrodipicolinate + H2O (R10147, EC 4.3.3.7). Catalysed by 4-hydroxy-tetrahydrodipicolinate synthase: dapA (M1L26_000026).
(2S,4S)-4-Hydroxy-2,3,4,5-tetrahydrodipicolinate => 2,3,4,5-Tetrahydrodipicolinate. 2,3,4,5-Tetrahydrodipicolinate + NAD+ + H2O <=> (2S,4S)-4-Hydroxy-2,3,4,5-tetrahydrodipicolinate + NADH + H+ (R04198, EC 1.17.1.8). Catalysed by 4-hydroxy-tetrahydrodipicolinate reductase: dapB (M1L26_000665).
(2S,4S)-4-Hydroxy-2,3,4,5-tetrahydrodipicolinate => 2,3,4,5-Tetrahydrodipicolinate. 2,3,4,5-Tetrahydrodipicolinate + NADP+ + H2O <=> (2S,4S)-4-Hydroxy-2,3,4,5-tetrahydrodipicolinate + NADPH + H+ (R04199, EC 1.17.1.8). Catalysed by 4-hydroxy-tetrahydrodipicolinate reductase: dapB.

Other genes on the map:
M1L26_001062: aspartate-semialdehyde dehydrogenase [K00133; EC 1.2.1.11]

The pathway described above: Monobactam biosynthesis - Wolbachia endosymbiont of Ostrinia scapulalis
KEGG pathway wek00261
Class: Metabolism > Biosynthesis of other secondary metabolites
